AGORA2 Campylobacter coli 151 9: Folate metabolism
Organism: Campylobacter coli 151 9
29 reactions and 23 genes.

1. 4-amino-4-deoxychorismate synthase (ADCS), EC 2.6.1.85
   chorismate + L-glutamine => 4-amino-4-deoxychorismate + L-glutamate  (cytosol)
   Genes: 887285.3.1432_22.peg or 887285.3.1433_21.peg
   MetaNetX MNXR30623

2. 4-aminobenzoate synthase (ADCL), EC 4.1.3.38
   4-amino-4-deoxychorismate => 4-Aminobenzoate + proton + Pyruvate  (cytosol)
   Genes: 887285.3.1432_22.peg
   MetaNetX MNXR467

3. dihydropteroate synthase (DHPS), EC 2.5.1.15
   2-Amino-4-hydroxy-6-hydroxymethyl-7,8-dihydropteridine + 4-Aminobenzoate => Dihydropteroate + Water  (cytosol)
   Genes: (WP_002798868.1 or CCO8_RS03265) or aroA
   MetaNetX MNXR1587

4. dihydrofolate synthase (DHFS), EC 6.3.2.12
   ATP + Dihydropteroate + L-glutamate => ADP + 7,8-Dihydrofolate + proton + hydrogenphosphate  (cytosol)
   Genes: 887285.3.110_11_19.peg
   MetaNetX MNXR32670

5. dihydrofolate reductase (DHFOR2), EC 1.5.1.3
   7,8-Dihydrofolate + Nicotinamide adenine dinucleotide phosphate <=> Folate + Nicotinamide adenine dinucleotide phosphate - reduced  (cytosol)
   Genes: CCO8_RS03265
   MetaNetX MNXR2269

6. Dihydrofolate Reductase (DHFR), EC 1.5.1.3
   7,8-Dihydrofolate + proton + Nicotinamide adenine dinucleotide phosphate - reduced <=> Nicotinamide adenine dinucleotide phosphate + 5,6,7,8-Tetrahydrofolate  (cytosol)
   Genes: 887285.3.1092_16.peg
   Rhea 15012; KEGG R00939; MetaNetX MNXR97401

7. 5-Formyltetrahydrofolate:L-glutamate N-formiminotransferase (5MTHFGLUNFT)
   5-formyltetrahydrofolate(2-) + L-glutamate <=> proton + N-Formyl-L-glutamate + 5,6,7,8-Tetrahydrofolate  (cytosol)
   Genes: fmt or CCO8_RS02215

8. TetrahydrofolateL-glutamate gamma-ligase (ADP-forming) (FPGS_tm), EC 6.3.2.17
   ATP + L-glutamate + 5,6,7,8-Tetrahydrofolate => ADP + proton + hydrogenphosphate + Tetrahydrofolyl-[Glu](2)  (cytosol)
   Genes: 887285.3.110_11_19.peg
   MetaNetX MNXR82872

9. Glutamate formiminotransferase (EC 2.1.2.5) @ Glutamate formyltransferase (GLUFORT)
   5-Formiminotetrahydrofolate + L-glutamate <=> N-Formimidoyl-L-glutamate + proton + 5,6,7,8-Tetrahydrofolate  (cytosol)
   Genes: fmt or CCO8_RS02215
   MetaNetX MNXR32839

10. Glycine Cleavage System (GLYCL), EC 2.1.2.10
   Glycine + Nicotinamide adenine dinucleotide + 5,6,7,8-Tetrahydrofolate => Carbon dioxide + 5,10-Methylenetetrahydrofolate + Nicotinamide adenine dinucleotide - reduced + Ammonium  (cytosol)
   Genes: WP_002778539.1 or CCO8_RS01285
   MetaNetX MNXR83036

11. methylenetetrahydrofolate reductase NADPH2 (METFR), EC 1.5.1.20
   5-Methyltetrahydrofolate + Nicotinamide adenine dinucleotide phosphate <=> 2 proton + 5,10-Methylenetetrahydrofolate + Nicotinamide adenine dinucleotide phosphate - reduced  (cytosol)
   Genes: CCO8_RS06090
   MetaNetX MNXR3645

12. Methylenetetrahydrofolate Dehydrogenase (NADP) (MTHFD), EC 1.5.1.5
   5,10-Methylenetetrahydrofolate + Nicotinamide adenine dinucleotide phosphate <=> 5,10-Methenyltetrahydrofolate + Nicotinamide adenine dinucleotide phosphate - reduced  (cytosol)
   Genes: CCO8_RS08530 and CCO8_RS08530
   Rhea 22815; KEGG R01220; MetaNetX MNXR101749

13. aminomethyltransferase (FOMETR)
   5-formyltetrahydrofolate(2-) + proton <=> Water + 5,10-Methenyltetrahydrofolate  (cytosol)
   Genes: CCO8_RS01285 or WP_002778539.1
   MetaNetX MNXR2272

14. Methenyltetrahydrofolate Cyclohydrolase (MTHFC), EC 3.5.4.9
   Water + 5,10-Methenyltetrahydrofolate <=> 10-Formyltetrahydrofolate + proton  (cytosol)
   Genes: CCO8_RS08530 and CCO8_RS08530
   Rhea 23703; KEGG R01655; MetaNetX MNXR101748

15. Folylpolyglutamate Synthetase (10Fthf) (FPGS7), EC 6.3.2.17
   10-Formyltetrahydrofolate + ATP + 4 L-glutamate => 10-formyltetrahydrofolate-[Glu](5) + ADP + 3 Water + proton + hydrogenphosphate  (cytosol)
   Genes: CCO8_RS08030 and CCO8_RS08030
   MetaNetX MNXR81305

16. formyltetrahydrofolate deformylase (FTHFD), EC 3.5.1.10
   10-Formyltetrahydrofolate + Water => Formate + proton + 5,6,7,8-Tetrahydrofolate  (cytosol)
   Genes: CCO8_RS03550 or WP_002780400.1
   MetaNetX MNXR2317

17. Formate:dihydrofolate ligase (ADP-forming) (FDHFL)
   ATP + 7,8-Dihydrofolate + Formate <=> 10-Formyldihydrofolate + ADP + hydrogenphosphate  (cytosol)
   Genes: WP_002818693.1

18. rxn03005 (THFHL)
   N2-Formyl-N1-(5-phospho-D-ribosyl)glycinamide + 2 proton + 5,6,7,8-Tetrahydrofolate <=> N1-(5-Phospho-D-ribosyl)glycinamide + Water + 5,10-Methenyltetrahydrofolate  (cytosol)
   Genes: CCO8_RS01285 or WP_002778539.1

19. dihydropteroate synthase (FOLD3), EC 2.5.1.15
   2-Amino-4-hydroxy-6-hydroxymethyl-7,8-dihydropteridine diphosphate + 4-Aminobenzoate => Dihydropteroate + Diphosphate  (cytosol)
   Genes: 887285.3.1092_16.peg
   MetaNetX MNXR69004

20. Meso-diaminopimelate D-dehydrogenase (DAPMDH), EC 1.4.1.16
   meso-2,6-Diaminoheptanedioate + Water + Nicotinamide adenine dinucleotide phosphate <=> proton + L-2-Amino-6-oxopimelate + Nicotinamide adenine dinucleotide phosphate - reduced + Ammonium  (cytosol)
   Genes: 887285.3.305.peg
   MetaNetX MNXR93769

21. Dihydroneopterin triphosphate pyrophosphatase (DNTPPA), EC 3.6.1.-
   7,8-dihydroneopterin 3-triphosphate(4-) + Water => Dihydroneopterin monophosphate + proton + Diphosphate  (cytosol)
   MetaNetX MNXR1717

22. Dihydroneopterin monophosphate dephosphorylase (DNMPPA), EC 3.6.1.-
   Dihydroneopterin monophosphate + Water => Dihydroneopterin + hydrogenphosphate  (cytosol)
   MetaNetX MNXR1716

23. dihydroneopterin aldolase (DHNPA), EC 4.1.2.25
   Dihydroneopterin => 2-Amino-4-hydroxy-6-hydroxymethyl-7,8-dihydropteridine + glycolaldehyde  (cytosol)
   Genes: 887285.3.261_7.peg
   MetaNetX MNXR1567

24. 2-amino-4-hydroxy-6-hydroxymethyldihydropteridine diphosphokinase (HPPK), EC 2.7.6.3
   2-Amino-4-hydroxy-6-hydroxymethyl-7,8-dihydropteridine + ATP => 2-Amino-4-hydroxy-6-hydroxymethyl-7,8-dihydropteridine diphosphate + AMP + proton  (cytosol)
   Genes: 887285.3.1343.peg
   MetaNetX MNXR55638

25. 5-Formethyltetrahydrofolate Cyclo-Ligase (FTHFCL), EC 6.3.3.2
   5-formyltetrahydrofolate(2-) + ATP => ADP + 5,10-Methenyltetrahydrofolate + hydrogenphosphate  (cytosol)
   Genes: CCO8_RS06140 or FOC43_RS01605
   Rhea 10491; KEGG R02301; MetaNetX MNXR99668

26. GTP 7, 8-8, 9-Dihydrolase (r0120), EC 3.5.4.16
   GTP + Water => Formamidopyrimidine nucleoside triphosphate  (cytosol)
   Genes: CCO8_RS01320
   MetaNetX MNXR2834

27. Formamidopyrimidine Nucleoside Triphosphate 7, 8-8, 9-Dihydrolase (r0775), EC 3.5.4.16
   Formamidopyrimidine nucleoside triphosphate + Water => 2,5-Diaminopyrimidine nucleoside triphosphate + Formate + proton  (cytosol)
   Genes: CCO8_RS01320
   MetaNetX MNXR85297

28. GTP 7, 8-8, 9-Dihydrolase (r0777), EC 3.5.4.16
   2,5-Diaminopyrimidine nucleoside triphosphate => 2,5-Diamino-6-(5-triphosphoryl-3,4-trihydroxy-2-oxopentyl)- amino-4-oxopyrimidine  (cytosol)
   Genes: CCO8_RS01320
   MetaNetX MNXR74388

29. 2-Amino-4-Hydroxy-6- (Erythro-1, 2, 3-Trihydroxypropyl) Dihydropteridine Triphosphate 7, 8-8, 9-Dihydrolase (r0708), EC 3.5.4.16
   7,8-dihydroneopterin 3-triphosphate(4-) + Water => 2,5-Diamino-6-(5-triphosphoryl-3,4-trihydroxy-2-oxopentyl)- amino-4-oxopyrimidine  (cytosol)
   Genes: CCO8_RS01320
   MetaNetX MNXR74304

Genes: fmt, CCO8_RS02215, 887285.3.1432_22.peg, 887285.3.1433_21.peg, 887285.3.305.peg, CCO8_RS03265, 887285.3.1092_16.peg, 887285.3.110_11_19.peg, 887285.3.261_7.peg, WP_002798868.1, aroA, WP_002818693.1, CCO8_RS01285, WP_002778539.1, CCO8_RS08030, CCO8_RS06140, FOC43_RS01605, CCO8_RS03550, WP_002780400.1, 887285.3.1343.peg, CCO8_RS06090, CCO8_RS08530, CCO8_RS01320